Propanoate metabolism in an organism or community that the file does not name
Subsystem of Recon2.2_FBC_trimmed_final (PhysiCelldFBA/dfba_sbml_models), a genome-scale metabolic model of an organism or community that the file does not name. It holds 7 reactions and 16 genes.
The model file names no subsystems; reactions are grouped by the subsystem or pathway that their identifiers have in BiGG, VMH, KEGG or MetaCyc, so a group may be only a fragment of its pathway.

reaction | equation | compartment | EC | gene rule | PMID
2HBO: 2-Hydroxybutyrate:NAD+ oxidoreductase | 2-oxobutanoate + H+ + NADH(2-) -> 2-hydroxybutyric acid + NAD(1-) | cytoplasm | 1.1.1.27 | HGNC_21481 or HGNC_28335 or HGNC_30866 or (HGNC_6535 and HGNC_6541) or HGNC_6535 or HGNC_6541 or HGNC_6544 | -
AACOAT: Acetoacetyl-CoA:acetate CoA-transferase | acetoacetate + ATP(4-) + coenzyme A(4-) -> acetoacetyl-CoA(4-) + AMP(2-) + diphosphate(3-) | cytoplasm | 6.2.1.16 | HGNC_21298 | -
ACS2: acetyl-CoA synthase (propionate) | ATP(4-) + coenzyme A(4-) + propionate -> AMP(2-) + propionyl-CoA(4-) + diphosphate(3-) | cytoplasm | 6.2.1.17 | HGNC_15814 or HGNC_21298 | -
ADCim: Acetoacetate decarboxylation (irreversible), mitochondrial | acetoacetate + H+ -> Acetone + CO2 | mitochondrion | 4.1.1.4 | - | -
PPCOAOm: Propanoyl-CoA:FAD 2,3-oxidoreductase, mitochondrial | FAD + propionyl-CoA(4-) -> FADH2(2-) + acryloyl-CoA(4-) | mitochondrion | 1.3.8.7 | HGNC_21497 or HGNC_21597 or HGNC_30211 or HGNC_87 or HGNC_89 or HGNC_90 or HGNC_91 | -
r0365: 3-hydroxypropanoate:NAD+ oxidoreductase beta-Alanine metabolism / Propanoate metabolism EC:1.1.1.59 | 3-hydroxypropionate + NAD(1-) -> H+ + 3-oxopropanoate + NADH(2-) | mitochondrion | 1.1.1.59 | - | -
MMSAD3m: methylmalonate-semialdehyde dehydrogenase (malonic semialdehyde), mitochondrial | coenzyme A(4-) + 3-oxopropanoate + NAD(1-) -> acetyl-CoA(4-) + CO2 + NADH(2-) | mitochondrion | 1.2.1, 1.2.1.18, 1.2.1.27 | HGNC_7179 | -

Genes: HGNC_21481, HGNC_28335, HGNC_30866, HGNC_6535, HGNC_6541, HGNC_6544, HGNC_21298, HGNC_15814, HGNC_7179, HGNC_21497, HGNC_21597, HGNC_30211, HGNC_87, HGNC_89, HGNC_90, HGNC_91